De Novo Triacylglycerol Biosynthesis TG(16:1(9Z)/14:1(9Z)/18:4(6Z,9Z,12Z,15Z)) (SMP0135351)

Organism: Mus musculus
Category: Metabolite Pathway / Metabolic

Summary
A triglyceride (TG, triacylglycerol, TAG, or triacylglyceride) is an ester derived from glycerol and three fatty acids. Triglycerides are the main constituents of body fat in humans and other animals, as well as vegetable fat. They are also present in the blood to enable the bidirectional transference of adipose fat and blood glucose from the liver, and are a major component of human skin oils. (Wikipedia) De novo biosynthesis of triglycerides is also known as the phosphatidic acid pathway, and it is mainly associated with the liver and adipose tissue. All membrane-localized enzymes are coloured dark green in the image. First, dihydroxyacetone phosphate (or glycerone phosphate) from glycolysis is used by the cytosolic enzyme glycerol-3-phosphate dehydrogenase [NAD(+)] to synthesize sn-glycerol 3-phosphate. Second, the mitochondrial outer membrane enzyme glycerol-3-phosphate acyltransferase esterifies an acyl-group to the sn-1 position of sn-glycerol 3-phosphate to form 1-acyl-sn-glycerol 3-phosphate (lysophosphatidic acid or LPA). The next three steps are localized to the endoplasmic reticulum membrane. The enzyme 1-acyl-sn-glycerol-3-phosphate acyltransferase converts LPA into phosphatidic acid (1,2-diacyl-sn-glycerol 3-phosphate) by esterifying an acyl-group to the sn-2 position of the glycerol backbone. Next, magnesium-dependent phosphatidate phosphatase catalyzes the conversion of phosphatidic acid into diacylglycerol. Last, the enzyme diacylglycerol O-acyltransferase synthesizes triacylglycerol from diacylglycerol and a fatty acyl-CoA.

Reactions among these elements
1. Dihydroxyacetone phosphate + NADH => Glycerol 3-phosphate + NAD; catalyst: Glycerol-3-phosphate dehydrogenase [NAD(+)], cytoplasmic (Gpd1)
2. Palmitoleyl-CoA + Glycerol 3-phosphate => Coenzyme A + LysoPA(16:1(9Z)/0:0); catalyst: Glycerol-3-phosphate acyltransferase (Gpam), glycerol-3-phosphate acyltransferase
3. LysoPA(16:1(9Z)/0:0) + Myristoleoyl-CoA => Coenzyme A + PA(16:1(9Z)/14:1(9Z)); catalyst: 1-Acyl-sn-glycerol-3-phosphate acyltransferase
4. PA(16:1(9Z)/14:1(9Z)) + Water => DG(16:1(9Z)/14:1(9Z)/0:0) + Phosphate; catalyst: Phosphatidate phosphatase
5. DG(16:1(9Z)/14:1(9Z)/0:0) + Stearidonoyl-CoA => TG(16:1(9Z)/14:1(9Z)/18:4(6Z,9Z,12Z,15Z)) + Coenzyme A; catalyst: Diacylglycerol O-acyltransferase

Proteins
Glycerol-3-phosphate dehydrogenase [NAD(+)], cytoplasmic (Gpd1, P13707); Glycerol-3-phosphate dehydrogenase [NAD(+)], cytoplasmic (Gpd1, Q5DTS5); Glycerol-3-phosphate acyltransferase; 1-acyl-sn-glycerol-3-phosphate acyltransferase

Genes in the diagram
Gpam, Agpat1, Lpin1, Dgat1

Metabolites
Coenzyme A; DG(16:1(9Z)/14:1(9Z)/0:0); Dihydroxyacetone phosphate; Glycerol 3-phosphate; Hydrogen Ion; LysoPA(16:1(9Z)/0:0); Myristoleoyl-CoA; NAD; NADH; PA(16:1(9Z)/14:1(9Z)); Palmitoleyl-CoA; Phosphate; Stearidonoyl-CoA; TG(16:1(9Z)/14:1(9Z)/18:4(6Z,9Z,12Z,15Z)); Water

References
PMID 3027100, PMID 3755721, PMID 3015943, PMID 1721057, PMID 16682971, PMID 16141072, PMID 9299423, PMID 14656967, PMID 15367102, PMID 11792863, PMID 11138012, PMID 9789033